Pathway: Degradation of aromatic compounds - Leisingera sp. M523
KEGG pathway leim01220
Organism: Leisingera sp. M523 (Prokaryotes > Bacteria > Alphaproteobacteria > Leisingera)
Derived from the reference map by orthology, which does not show that the pathway is active here.
Class: Pathway map

Catechol ortho-cleavage, catechol => 3-oxoadipate (module M00568, partly present):
1. Catechol => cis,cis-Muconate. Reaction R00817. No gene is listed for this step.
2. cis,cis-Muconate <=> (S)-5-Oxo-2,5-dihydrofuran-2-acetate (R06989, EC 5.5.1.1). Catalysed by muconate cycloisomerase: K3557_12850.
3. (S)-5-Oxo-2,5-dihydrofuran-2-acetate => 2-Oxo-2,3-dihydrofuran-5-acetate. Reaction R06990. No gene is listed for this step.
4. 2-Oxo-2,3-dihydrofuran-5-acetate => 3-Oxoadipate. 2-Oxo-2,3-dihydrofuran-5-acetate + H2O <=> 3-Oxoadipate (R02991, EC 3.1.1.24). Catalysed by 3-oxoadipate enol-lactonase: K3557_13630, pcaD (K3557_15455).

Further reactions:
2-Hydroxymuconate <=> gamma-Oxalocrotonate (R03966, EC 5.3.2.6). Catalysed by 4-oxalocrotonate tautomerase: K3557_00635.
2-Hydroxy-5-methyl-cis,cis-muconate <=> 2-Oxo-5-methyl-cis-muconate (R05389, EC 5.3.2.6). Catalysed by 4-oxalocrotonate tautomerase: K3557_00635.
trans-Cinnamate => cis-3-(3-Carboxyethenyl)-3,5-cyclohexadiene-1,2-diol. trans-Cinnamate + Oxygen + NADH + H+ <=> cis-3-(3-Carboxyethenyl)-3,5-cyclohexadiene-1,2-diol + NAD+ (R06783, EC 1.14.12.19). Catalysed by 3-phenylpropionate/trans-cinnamate dioxygenase ferredoxin reductase component: K3557_15975; 3-phenylpropionate/trans-cinnamate dioxygenase ferredoxin component: K3557_10145.
trans-3-Hydroxycinnamate => trans-2,3-Dihydroxycinnamate. trans-3-Hydroxycinnamate + Oxygen + NADH + H+ <=> trans-2,3-Dihydroxycinnamate + H2O + NAD+ (R06787, EC 1.14.13.127). Catalysed by 3-(3-hydroxy-phenyl)propionate hydroxylase: K3557_17365.
3-Methyl-cis,cis-hexadienedioate <=> 3-Methylmuconolactone (R09229, EC 5.5.1.1). Catalysed by muconate cycloisomerase: K3557_12850.
3,4-Dihydroxybenzoate => 3-Carboxy-cis,cis-muconate. 3,4-Dihydroxybenzoate + Oxygen <=> 3-Carboxy-cis,cis-muconate (R01631, EC 1.13.11.3). Catalysed by protocatechuate 3,4-dioxygenase, alpha subunit: pcaG (K3557_02555); protocatechuate 3,4-dioxygenase, beta subunit: pcaH (K3557_02560).
3-Carboxy-cis,cis-muconate => 2-Carboxy-2,5-dihydro-5-oxofuran-2-acetate. 2-Carboxy-2,5-dihydro-5-oxofuran-2-acetate <=> 3-Carboxy-cis,cis-muconate (R03307, EC 5.5.1.2). Catalysed by 3-carboxy-cis,cis-muconate cycloisomerase: K3557_15465.
2-Carboxy-2,5-dihydro-5-oxofuran-2-acetate => 2-Oxo-2,3-dihydrofuran-5-acetate. 2-Carboxy-2,5-dihydro-5-oxofuran-2-acetate <=> 2-Oxo-2,3-dihydrofuran-5-acetate + CO2 (R03470, EC 4.1.1.44). Catalysed by 4-carboxymuconolactone decarboxylase: pcaC (K3557_02565), K3557_11355, K3557_13780.
4-Hydroxybenzoate => 3,4-Dihydroxybenzoate. 4-Hydroxybenzoate + Oxygen + NADPH + H+ <=> 3,4-Dihydroxybenzoate + NADP+ + H2O (R01298, EC 1.14.13.2). Catalysed by p-hydroxybenzoate 3-monooxygenase: pobA (K3557_14770).
2,4-Dichlorophenol => 3,5-Dichlorocatechol. 2,4-Dichlorophenol + Oxygen + NADPH + H+ <=> 3,5-Dichlorocatechol + NADP+ + H2O (R03997, EC 1.14.13.20). Catalysed by 2,4-dichlorophenol 6-monooxygenase: K3557_01990.
2-Chloromaleylacetate => 2-Maleylacetate. 2-Chloromaleylacetate + NADH <=> 2-Maleylacetate + NAD+ + Cl- (R05355, EC 1.3.1.32). Catalysed by maleylacetate reductase: K3557_02020.
4-Chlorophenol => 4-Chlorocatechol. 4-Chlorophenol + Oxygen + NADPH + H+ <=> 4-Chlorocatechol + NADP+ + H2O (R05441, EC 1.14.13.20). Catalysed by 2,4-dichlorophenol 6-monooxygenase: K3557_01990.
3-(3-Hydroxyphenyl)propanoic acid => 3-(2,3-Dihydroxyphenyl)propanoate. 3-(3-Hydroxyphenyl)propanoic acid + Oxygen + NADH + H+ <=> 3-(2,3-Dihydroxyphenyl)propanoate + H2O + NAD+ (R06786, EC 1.14.13.127). Catalysed by 3-(3-hydroxy-phenyl)propionate hydroxylase: K3557_17365.
Phenylpropanoate => cis-3-(Carboxy-ethyl)-3,5-cyclo-hexadiene-1,2-diol. Phenylpropanoate + Oxygen + NADH + H+ <=> cis-3-(Carboxy-ethyl)-3,5-cyclo-hexadiene-1,2-diol + NAD+ (R06782, EC 1.14.12.19). Catalysed by 3-phenylpropionate/trans-cinnamate dioxygenase ferredoxin reductase component: K3557_15975; 3-phenylpropionate/trans-cinnamate dioxygenase ferredoxin component: K3557_10145.
1-Hydroxymethylnaphthalene => 1-Naphthaldehyde. 1-Hydroxymethylnaphthalene + NAD+ <=> 1-Naphthaldehyde + NADH + H+ (R06917, EC 1.1.1.1). Catalysed by S-(hydroxymethyl)glutathione dehydrogenase / alcohol dehydrogenase: K3557_02535.
(2-Naphthyl)methanol => 2-Naphthaldehyde. (2-Naphthyl)methanol + NAD+ <=> 2-Naphthaldehyde + NADH + H+ (R06927, EC 1.1.1.1). Catalysed by S-(hydroxymethyl)glutathione dehydrogenase / alcohol dehydrogenase: K3557_02535.
2-Bromomaleylacetate => 2-Maleylacetate. 2-Bromomaleylacetate + NADH + H+ <=> 2-Maleylacetate + NAD+ + Bromide (R07781, EC 1.3.1.32). Catalysed by maleylacetate reductase: K3557_02020.
